Phosphatidylglycerophosphatase and protein-tyrosine phosphatase 1 (gene PTPMT1, UniProt Q8WUK0, HMDBP07398, locus 11p11.2); also called PTEN-like phosphatase, Phosphoinositide lipid phosphatase, Protein-tyrosine phosphatase mitochondrial 1 (part 54 of 79)

Organism: Homo sapiens

Pathways:
Cardiolipin Biosynthesis CL(i-13:0/18:2(9Z,11Z)/i-24:0/a-25:0) (SMP55249); Cardiolipin Biosynthesis CL(i-13:0/18:2(9Z,11Z)/i-24:0/i-12:0) (SMP55250); Cardiolipin Biosynthesis CL(i-13:0/18:2(9Z,11Z)/i-24:0/i-13:0) (SMP55251); Cardiolipin Biosynthesis CL(i-13:0/18:2(9Z,11Z)/i-24:0/i-14:0) (SMP55252); Cardiolipin Biosynthesis CL(i-13:0/18:2(9Z,11Z)/i-24:0/i-15:0) (SMP55253); Cardiolipin Biosynthesis CL(i-13:0/18:2(9Z,11Z)/i-24:0/i-16:0) (SMP55254); Cardiolipin Biosynthesis CL(i-13:0/18:2(9Z,11Z)/i-24:0/i-17:0) (SMP55255); Cardiolipin Biosynthesis CL(i-13:0/18:2(9Z,11Z)/i-24:0/i-18:0) (SMP55256); Cardiolipin Biosynthesis CL(i-13:0/18:2(9Z,11Z)/i-24:0/i-19:0) (SMP55257); Cardiolipin Biosynthesis CL(i-13:0/18:2(9Z,11Z)/i-24:0/i-20:0) (SMP55258); Cardiolipin Biosynthesis CL(i-13:0/18:2(9Z,11Z)/i-24:0/i-21:0) (SMP55259); Cardiolipin Biosynthesis CL(i-13:0/18:2(9Z,11Z)/i-24:0/i-22:0) (SMP55260); Cardiolipin Biosynthesis CL(i-13:0/18:2(9Z,11Z)/i-24:0/i-24:0) (SMP55261); Cardiolipin Biosynthesis CL(i-13:0/a-13:0/18:2(9Z,11Z)/18:2(9Z,11Z)) (SMP55262); Cardiolipin Biosynthesis CL(i-13:0/a-13:0/18:2(9Z,11Z)/a-13:0) (SMP55263); Cardiolipin Biosynthesis CL(i-13:0/a-13:0/18:2(9Z,11Z)/a-15:0) (SMP55264); Cardiolipin Biosynthesis CL(i-13:0/a-13:0/18:2(9Z,11Z)/a-17:0) (SMP55265); Cardiolipin Biosynthesis CL(i-13:0/a-13:0/18:2(9Z,11Z)/a-21:0) (SMP55266); Cardiolipin Biosynthesis CL(i-13:0/a-13:0/18:2(9Z,11Z)/a-25:0) (SMP55267); Cardiolipin Biosynthesis CL(i-13:0/a-13:0/18:2(9Z,11Z)/i-12:0) (SMP55268); Cardiolipin Biosynthesis CL(i-13:0/a-13:0/18:2(9Z,11Z)/i-13:0) (SMP55269); Cardiolipin Biosynthesis CL(i-13:0/a-13:0/18:2(9Z,11Z)/i-14:0) (SMP55270); Cardiolipin Biosynthesis CL(i-13:0/a-13:0/18:2(9Z,11Z)/i-15:0) (SMP55271); Cardiolipin Biosynthesis CL(i-13:0/a-13:0/18:2(9Z,11Z)/i-16:0) (SMP55272); Cardiolipin Biosynthesis CL(i-13:0/a-13:0/18:2(9Z,11Z)/i-17:0) (SMP55273); Cardiolipin Biosynthesis CL(i-13:0/a-13:0/18:2(9Z,11Z)/i-18:0) (SMP55274); Cardiolipin Biosynthesis CL(i-13:0/a-13:0/18:2(9Z,11Z)/i-19:0) (SMP55275); Cardiolipin Biosynthesis CL(i-13:0/a-13:0/18:2(9Z,11Z)/i-20:0) (SMP55276); Cardiolipin Biosynthesis CL(i-13:0/a-13:0/18:2(9Z,11Z)/i-21:0) (SMP55277); Cardiolipin Biosynthesis CL(i-13:0/a-13:0/18:2(9Z,11Z)/i-22:0) (SMP55278); Cardiolipin Biosynthesis CL(i-13:0/a-13:0/18:2(9Z,11Z)/i-24:0) (SMP55279); Cardiolipin Biosynthesis CL(i-13:0/a-13:0/a-13:0/18:2(9Z,11Z)) (SMP55280); Cardiolipin Biosynthesis CL(i-13:0/a-13:0/a-13:0/a-13:0) (SMP55281); Cardiolipin Biosynthesis CL(i-13:0/a-13:0/a-13:0/a-15:0) (SMP55282); Cardiolipin Biosynthesis CL(i-13:0/a-13:0/a-13:0/a-17:0) (SMP55283); Cardiolipin Biosynthesis CL(i-13:0/a-13:0/a-13:0/a-21:0) (SMP55284); Cardiolipin Biosynthesis CL(i-13:0/a-13:0/a-13:0/a-25:0) (SMP55285); Cardiolipin Biosynthesis CL(i-13:0/a-13:0/a-13:0/i-12:0) (SMP55286); Cardiolipin Biosynthesis CL(i-13:0/a-13:0/a-13:0/i-13:0) (SMP55287); Cardiolipin Biosynthesis CL(i-13:0/a-13:0/a-13:0/i-14:0) (SMP55288); Cardiolipin Biosynthesis CL(i-13:0/a-13:0/a-13:0/i-15:0) (SMP55289); Cardiolipin Biosynthesis CL(i-13:0/a-13:0/a-13:0/i-16:0) (SMP55290); Cardiolipin Biosynthesis CL(i-13:0/a-13:0/a-13:0/i-17:0) (SMP55291); Cardiolipin Biosynthesis CL(i-13:0/a-13:0/a-13:0/i-18:0) (SMP55292); Cardiolipin Biosynthesis CL(i-13:0/a-13:0/a-13:0/i-19:0) (SMP55293); Cardiolipin Biosynthesis CL(i-13:0/a-13:0/a-13:0/i-20:0) (SMP55294); Cardiolipin Biosynthesis CL(i-13:0/a-13:0/a-13:0/i-21:0) (SMP55295); Cardiolipin Biosynthesis CL(i-13:0/a-13:0/a-13:0/i-22:0) (SMP55296); Cardiolipin Biosynthesis CL(i-13:0/a-13:0/a-13:0/i-24:0) (SMP55297); Cardiolipin Biosynthesis CL(i-13:0/a-13:0/a-15:0/18:2(9Z,11Z)) (SMP55298); Cardiolipin Biosynthesis CL(i-13:0/a-13:0/a-15:0/a-13:0) (SMP55299); Cardiolipin Biosynthesis CL(i-13:0/a-13:0/a-15:0/a-15:0) (SMP55300); Cardiolipin Biosynthesis CL(i-13:0/a-13:0/a-15:0/a-17:0) (SMP55301); Cardiolipin Biosynthesis CL(i-13:0/a-13:0/a-15:0/a-21:0) (SMP55302); Cardiolipin Biosynthesis CL(i-13:0/a-13:0/a-15:0/a-25:0) (SMP55303); Cardiolipin Biosynthesis CL(i-13:0/a-13:0/a-15:0/i-12:0) (SMP55304); Cardiolipin Biosynthesis CL(i-13:0/a-13:0/a-15:0/i-13:0) (SMP55305); Cardiolipin Biosynthesis CL(i-13:0/a-13:0/a-15:0/i-14:0) (SMP55306); Cardiolipin Biosynthesis CL(i-13:0/a-13:0/a-15:0/i-15:0) (SMP55307); Cardiolipin Biosynthesis CL(i-13:0/a-13:0/a-15:0/i-16:0) (SMP55308); Cardiolipin Biosynthesis CL(i-13:0/a-13:0/a-15:0/i-17:0) (SMP55309); Cardiolipin Biosynthesis CL(i-13:0/a-13:0/a-15:0/i-18:0) (SMP55310); Cardiolipin Biosynthesis CL(i-13:0/a-13:0/a-15:0/i-19:0) (SMP55311); Cardiolipin Biosynthesis CL(i-13:0/a-13:0/a-15:0/i-20:0) (SMP55312); Cardiolipin Biosynthesis CL(i-13:0/a-13:0/a-15:0/i-21:0) (SMP55313); Cardiolipin Biosynthesis CL(i-13:0/a-13:0/a-15:0/i-22:0) (SMP55314); Cardiolipin Biosynthesis CL(i-13:0/a-13:0/a-15:0/i-24:0) (SMP55315); Cardiolipin Biosynthesis CL(i-13:0/a-13:0/a-17:0/18:2(9Z,11Z)) (SMP55316); Cardiolipin Biosynthesis CL(i-13:0/a-13:0/a-17:0/a-13:0) (SMP55317); Cardiolipin Biosynthesis CL(i-13:0/a-13:0/a-17:0/a-15:0) (SMP55318); Cardiolipin Biosynthesis CL(i-13:0/a-13:0/a-17:0/a-17:0) (SMP55319); Cardiolipin Biosynthesis CL(i-13:0/a-13:0/a-17:0/a-21:0) (SMP55320); Cardiolipin Biosynthesis CL(i-13:0/a-13:0/a-17:0/a-25:0) (SMP55321); Cardiolipin Biosynthesis CL(i-13:0/a-13:0/a-17:0/i-12:0) (SMP55322); Cardiolipin Biosynthesis CL(i-13:0/a-13:0/a-17:0/i-13:0) (SMP55323); Cardiolipin Biosynthesis CL(i-13:0/a-13:0/a-17:0/i-14:0) (SMP55324); Cardiolipin Biosynthesis CL(i-13:0/a-13:0/a-17:0/i-15:0) (SMP55325); Cardiolipin Biosynthesis CL(i-13:0/a-13:0/a-17:0/i-16:0) (SMP55326); Cardiolipin Biosynthesis CL(i-13:0/a-13:0/a-17:0/i-17:0) (SMP55327); Cardiolipin Biosynthesis CL(i-13:0/a-13:0/a-17:0/i-18:0) (SMP55328); Cardiolipin Biosynthesis CL(i-13:0/a-13:0/a-17:0/i-19:0) (SMP55329); Cardiolipin Biosynthesis CL(i-13:0/a-13:0/a-17:0/i-20:0) (SMP55330); Cardiolipin Biosynthesis CL(i-13:0/a-13:0/a-17:0/i-21:0) (SMP55331); Cardiolipin Biosynthesis CL(i-13:0/a-13:0/a-17:0/i-22:0) (SMP55332); Cardiolipin Biosynthesis CL(i-13:0/a-13:0/a-17:0/i-24:0) (SMP55333); Cardiolipin Biosynthesis CL(i-13:0/a-13:0/a-21:0/18:2(9Z,11Z)) (SMP55334); Cardiolipin Biosynthesis CL(i-13:0/a-13:0/a-21:0/a-13:0) (SMP55335); Cardiolipin Biosynthesis CL(i-13:0/a-13:0/a-21:0/a-15:0) (SMP55336); Cardiolipin Biosynthesis CL(i-13:0/a-13:0/a-21:0/a-17:0) (SMP55337); Cardiolipin Biosynthesis CL(i-13:0/a-13:0/a-21:0/a-21:0) (SMP55338); Cardiolipin Biosynthesis CL(i-13:0/a-13:0/a-21:0/a-25:0) (SMP55340); Cardiolipin Biosynthesis CL(i-13:0/a-13:0/a-21:0/i-12:0) (SMP55341); Cardiolipin Biosynthesis CL(i-13:0/a-13:0/a-21:0/i-13:0) (SMP55342); Cardiolipin Biosynthesis CL(i-13:0/a-13:0/a-21:0/i-14:0) (SMP55343); Cardiolipin Biosynthesis CL(i-13:0/a-13:0/a-21:0/i-15:0) (SMP55344); Cardiolipin Biosynthesis CL(i-13:0/a-13:0/a-21:0/i-16:0) (SMP55345); Cardiolipin Biosynthesis CL(i-13:0/a-13:0/a-21:0/i-17:0) (SMP55346); Cardiolipin Biosynthesis CL(i-13:0/a-13:0/a-21:0/i-18:0) (SMP55347); Cardiolipin Biosynthesis CL(i-13:0/a-13:0/a-21:0/i-19:0) (SMP55348); Cardiolipin Biosynthesis CL(i-13:0/a-13:0/a-21:0/i-20:0) (SMP55349); Cardiolipin Biosynthesis CL(i-13:0/a-13:0/a-21:0/i-21:0) (SMP55350); Cardiolipin Biosynthesis CL(i-13:0/a-13:0/a-21:0/i-22:0) (SMP55351); Cardiolipin Biosynthesis CL(i-13:0/a-13:0/a-21:0/i-24:0) (SMP55352); Cardiolipin Biosynthesis CL(i-13:0/a-13:0/a-25:0/18:2(9Z,11Z)) (SMP55353); Cardiolipin Biosynthesis CL(i-13:0/a-13:0/a-25:0/a-13:0) (SMP55354); Cardiolipin Biosynthesis CL(i-13:0/a-13:0/a-25:0/a-15:0) (SMP55355); Cardiolipin Biosynthesis CL(i-13:0/a-13:0/a-25:0/a-17:0) (SMP55356); Cardiolipin Biosynthesis CL(i-13:0/a-13:0/a-25:0/a-21:0) (SMP55357); Cardiolipin Biosynthesis CL(i-13:0/a-13:0/a-25:0/a-25:0) (SMP55358); Cardiolipin Biosynthesis CL(i-13:0/a-13:0/a-25:0/i-12:0) (SMP55359); Cardiolipin Biosynthesis CL(i-13:0/a-13:0/a-25:0/i-13:0) (SMP55360); Cardiolipin Biosynthesis CL(i-13:0/a-13:0/a-25:0/i-14:0) (SMP55361); Cardiolipin Biosynthesis CL(i-13:0/a-13:0/a-25:0/i-15:0) (SMP55362); Cardiolipin Biosynthesis CL(i-13:0/a-13:0/a-25:0/i-16:0) (SMP55363); Cardiolipin Biosynthesis CL(i-13:0/a-13:0/a-25:0/i-17:0) (SMP55364); Cardiolipin Biosynthesis CL(i-13:0/a-13:0/a-25:0/i-18:0) (SMP55365); Cardiolipin Biosynthesis CL(i-13:0/a-13:0/a-25:0/i-19:0) (SMP55366); Cardiolipin Biosynthesis CL(i-13:0/a-13:0/a-25:0/i-20:0) (SMP55367); Cardiolipin Biosynthesis CL(i-13:0/a-13:0/a-25:0/i-21:0) (SMP55368); Cardiolipin Biosynthesis CL(i-13:0/a-13:0/a-25:0/i-22:0) (SMP55369); Cardiolipin Biosynthesis CL(i-13:0/a-13:0/a-25:0/i-24:0) (SMP55370); Cardiolipin Biosynthesis CL(i-13:0/a-13:0/i-12:0/18:2(9Z,11Z)) (SMP55371); Cardiolipin Biosynthesis CL(i-13:0/a-13:0/i-12:0/a-13:0) (SMP55372); Cardiolipin Biosynthesis CL(i-13:0/a-13:0/i-12:0/a-15:0) (SMP55373); Cardiolipin Biosynthesis CL(i-13:0/a-13:0/i-12:0/a-17:0) (SMP55374); Cardiolipin Biosynthesis CL(i-13:0/a-13:0/i-12:0/a-21:0) (SMP55375); Cardiolipin Biosynthesis CL(i-13:0/a-13:0/i-12:0/a-25:0) (SMP55376); Cardiolipin Biosynthesis CL(i-13:0/a-13:0/i-12:0/i-12:0) (SMP55377); Cardiolipin Biosynthesis CL(i-13:0/a-13:0/i-12:0/i-13:0) (SMP55378); Cardiolipin Biosynthesis CL(i-13:0/a-13:0/i-12:0/i-14:0) (SMP55379); Cardiolipin Biosynthesis CL(i-13:0/a-13:0/i-12:0/i-15:0) (SMP55380); Cardiolipin Biosynthesis CL(i-13:0/a-13:0/i-12:0/i-16:0) (SMP55381); Cardiolipin Biosynthesis CL(i-13:0/a-13:0/i-12:0/i-17:0) (SMP55382); Cardiolipin Biosynthesis CL(i-13:0/a-13:0/i-12:0/i-18:0) (SMP55383); Cardiolipin Biosynthesis CL(i-13:0/a-13:0/i-12:0/i-19:0) (SMP55384); Cardiolipin Biosynthesis CL(i-13:0/a-13:0/i-12:0/i-20:0) (SMP55385); Cardiolipin Biosynthesis CL(i-13:0/a-13:0/i-12:0/i-21:0) (SMP55386); Cardiolipin Biosynthesis CL(i-13:0/a-13:0/i-12:0/i-22:0) (SMP55387); Cardiolipin Biosynthesis CL(i-13:0/a-13:0/i-12:0/i-24:0) (SMP55388); Cardiolipin Biosynthesis CL(i-13:0/a-13:0/i-13:0/18:2(9Z,11Z)) (SMP55389); Cardiolipin Biosynthesis CL(i-13:0/a-13:0/i-13:0/a-13:0) (SMP55390); Cardiolipin Biosynthesis CL(i-13:0/a-13:0/i-13:0/a-15:0) (SMP55391); Cardiolipin Biosynthesis CL(i-13:0/a-13:0/i-13:0/a-17:0) (SMP55392); Cardiolipin Biosynthesis CL(i-13:0/a-13:0/i-13:0/a-21:0) (SMP55393); Cardiolipin Biosynthesis CL(i-13:0/a-13:0/i-13:0/a-25:0) (SMP55394); Cardiolipin Biosynthesis CL(i-13:0/a-13:0/i-13:0/i-12:0) (SMP55395); Cardiolipin Biosynthesis CL(i-13:0/a-13:0/i-13:0/i-13:0) (SMP55396); Cardiolipin Biosynthesis CL(i-13:0/a-13:0/i-13:0/i-14:0) (SMP55397); Cardiolipin Biosynthesis CL(i-13:0/a-13:0/i-13:0/i-15:0) (SMP55398); Cardiolipin Biosynthesis CL(i-13:0/a-13:0/i-13:0/i-16:0) (SMP55399); Cardiolipin Biosynthesis CL(i-13:0/a-13:0/i-13:0/i-17:0) (SMP55400); Cardiolipin Biosynthesis CL(i-13:0/a-13:0/i-13:0/i-18:0) (SMP55401); Cardiolipin Biosynthesis CL(i-13:0/a-13:0/i-13:0/i-19:0) (SMP55402); Cardiolipin Biosynthesis CL(i-13:0/a-13:0/i-13:0/i-20:0) (SMP55403); Cardiolipin Biosynthesis CL(i-13:0/a-13:0/i-13:0/i-21:0) (SMP55404); Cardiolipin Biosynthesis CL(i-13:0/a-13:0/i-13:0/i-22:0) (SMP55405); Cardiolipin Biosynthesis CL(i-13:0/a-13:0/i-13:0/i-24:0) (SMP55406); Cardiolipin Biosynthesis CL(i-13:0/a-13:0/i-14:0/18:2(9Z,11Z)) (SMP55407); Cardiolipin Biosynthesis CL(i-13:0/a-13:0/i-14:0/a-13:0) (SMP55408); Cardiolipin Biosynthesis CL(i-13:0/a-13:0/i-14:0/a-15:0) (SMP55409); Cardiolipin Biosynthesis CL(i-13:0/a-13:0/i-14:0/a-17:0) (SMP55410); Cardiolipin Biosynthesis CL(i-13:0/a-13:0/i-14:0/a-21:0) (SMP55411); Cardiolipin Biosynthesis CL(i-13:0/a-13:0/i-14:0/a-25:0) (SMP55412); Cardiolipin Biosynthesis CL(i-13:0/a-13:0/i-14:0/i-12:0) (SMP55413); Cardiolipin Biosynthesis CL(i-13:0/a-13:0/i-14:0/i-13:0) (SMP55414); Cardiolipin Biosynthesis CL(i-13:0/a-13:0/i-14:0/i-14:0) (SMP55415); Cardiolipin Biosynthesis CL(i-13:0/a-13:0/i-14:0/i-15:0) (SMP55416); Cardiolipin Biosynthesis CL(i-13:0/a-13:0/i-14:0/i-16:0) (SMP55417); Cardiolipin Biosynthesis CL(i-13:0/a-13:0/i-14:0/i-17:0) (SMP55418); Cardiolipin Biosynthesis CL(i-13:0/a-13:0/i-14:0/i-18:0) (SMP55419); Cardiolipin Biosynthesis CL(i-13:0/a-13:0/i-14:0/i-19:0) (SMP55420); Cardiolipin Biosynthesis CL(i-13:0/a-13:0/i-14:0/i-20:0) (SMP55421); Cardiolipin Biosynthesis CL(i-13:0/a-13:0/i-14:0/i-21:0) (SMP55422); Cardiolipin Biosynthesis CL(i-13:0/a-13:0/i-14:0/i-22:0) (SMP55423); Cardiolipin Biosynthesis CL(i-13:0/a-13:0/i-14:0/i-24:0) (SMP55424); Cardiolipin Biosynthesis CL(i-13:0/a-13:0/i-15:0/18:2(9Z,11Z)) (SMP55425); Cardiolipin Biosynthesis CL(i-13:0/a-13:0/i-15:0/a-13:0) (SMP55426); Cardiolipin Biosynthesis CL(i-13:0/a-13:0/i-15:0/a-15:0) (SMP55427); Cardiolipin Biosynthesis CL(i-13:0/a-13:0/i-15:0/a-17:0) (SMP55428); Cardiolipin Biosynthesis CL(i-13:0/a-13:0/i-15:0/a-21:0) (SMP55429); Cardiolipin Biosynthesis CL(i-13:0/a-13:0/i-15:0/a-25:0) (SMP55430); Cardiolipin Biosynthesis CL(i-13:0/a-13:0/i-15:0/i-12:0) (SMP55431); Cardiolipin Biosynthesis CL(i-13:0/a-13:0/i-15:0/i-13:0) (SMP55432); Cardiolipin Biosynthesis CL(i-13:0/a-13:0/i-15:0/i-14:0) (SMP55433); Cardiolipin Biosynthesis CL(i-13:0/a-13:0/i-15:0/i-15:0) (SMP55434); Cardiolipin Biosynthesis CL(i-13:0/a-13:0/i-15:0/i-16:0) (SMP55435); Cardiolipin Biosynthesis CL(i-13:0/a-13:0/i-15:0/i-17:0) (SMP55436); Cardiolipin Biosynthesis CL(i-13:0/a-13:0/i-15:0/i-18:0) (SMP55437); Cardiolipin Biosynthesis CL(i-13:0/a-13:0/i-15:0/i-19:0) (SMP55438); Cardiolipin Biosynthesis CL(i-13:0/a-13:0/i-15:0/i-20:0) (SMP55439); Cardiolipin Biosynthesis CL(i-13:0/a-13:0/i-15:0/i-21:0) (SMP55440); Cardiolipin Biosynthesis CL(i-13:0/a-13:0/i-15:0/i-22:0) (SMP55441); Cardiolipin Biosynthesis CL(i-13:0/a-13:0/i-15:0/i-24:0) (SMP55442); Cardiolipin Biosynthesis CL(i-13:0/a-13:0/i-16:0/18:2(9Z,11Z)) (SMP55443); Cardiolipin Biosynthesis CL(i-13:0/a-13:0/i-16:0/a-13:0) (SMP55444); Cardiolipin Biosynthesis CL(i-13:0/a-13:0/i-16:0/a-15:0) (SMP55445); Cardiolipin Biosynthesis CL(i-13:0/a-13:0/i-16:0/a-17:0) (SMP55446); Cardiolipin Biosynthesis CL(i-13:0/a-13:0/i-16:0/a-21:0) (SMP55447); Cardiolipin Biosynthesis CL(i-13:0/a-13:0/i-16:0/a-25:0) (SMP55448); Cardiolipin Biosynthesis CL(i-13:0/a-13:0/i-16:0/i-12:0) (SMP55449); Cardiolipin Biosynthesis CL(i-13:0/a-13:0/i-16:0/i-13:0) (SMP55450); Cardiolipin Biosynthesis CL(i-13:0/a-13:0/i-16:0/i-14:0) (SMP55451); Cardiolipin Biosynthesis CL(i-13:0/a-13:0/i-16:0/i-15:0) (SMP55452); Cardiolipin Biosynthesis CL(i-13:0/a-13:0/i-16:0/i-16:0) (SMP55453); Cardiolipin Biosynthesis CL(i-13:0/a-13:0/i-16:0/i-17:0) (SMP55454); Cardiolipin Biosynthesis CL(i-13:0/a-13:0/i-16:0/i-18:0) (SMP55455); Cardiolipin Biosynthesis CL(i-13:0/a-13:0/i-16:0/i-19:0) (SMP55456); Cardiolipin Biosynthesis CL(i-13:0/a-13:0/i-16:0/i-20:0) (SMP55457); Cardiolipin Biosynthesis CL(i-13:0/a-13:0/i-16:0/i-21:0) (SMP55458); Cardiolipin Biosynthesis CL(i-13:0/a-13:0/i-16:0/i-22:0) (SMP55459); Cardiolipin Biosynthesis CL(i-13:0/a-13:0/i-16:0/i-24:0) (SMP55460); Cardiolipin Biosynthesis CL(i-13:0/a-13:0/i-17:0/18:2(9Z,11Z)) (SMP55461); Cardiolipin Biosynthesis CL(i-13:0/a-13:0/i-17:0/a-13:0) (SMP55462); Cardiolipin Biosynthesis CL(i-13:0/a-13:0/i-17:0/a-15:0) (SMP55463); Cardiolipin Biosynthesis CL(i-13:0/a-13:0/i-17:0/a-17:0) (SMP55464); Cardiolipin Biosynthesis CL(i-13:0/a-13:0/i-17:0/a-21:0) (SMP55465); Cardiolipin Biosynthesis CL(i-13:0/a-13:0/i-17:0/a-25:0) (SMP55466); Cardiolipin Biosynthesis CL(i-13:0/a-13:0/i-17:0/i-12:0) (SMP55467); Cardiolipin Biosynthesis CL(i-13:0/a-13:0/i-17:0/i-13:0) (SMP55468); Cardiolipin Biosynthesis CL(i-13:0/a-13:0/i-17:0/i-14:0) (SMP55469); Cardiolipin Biosynthesis CL(i-13:0/a-13:0/i-17:0/i-15:0) (SMP55470); Cardiolipin Biosynthesis CL(i-13:0/a-13:0/i-17:0/i-16:0) (SMP55471); Cardiolipin Biosynthesis CL(i-13:0/a-13:0/i-17:0/i-17:0) (SMP55472); Cardiolipin Biosynthesis CL(i-13:0/a-13:0/i-17:0/i-18:0) (SMP55473); Cardiolipin Biosynthesis CL(i-13:0/a-13:0/i-17:0/i-19:0) (SMP55474); Cardiolipin Biosynthesis CL(i-13:0/a-13:0/i-17:0/i-20:0) (SMP55475); Cardiolipin Biosynthesis CL(i-13:0/a-13:0/i-17:0/i-21:0) (SMP55476); Cardiolipin Biosynthesis CL(i-13:0/a-13:0/i-17:0/i-22:0) (SMP55477); Cardiolipin Biosynthesis CL(i-13:0/a-13:0/i-17:0/i-24:0) (SMP55478); Cardiolipin Biosynthesis CL(i-13:0/a-13:0/i-18:0/18:2(9Z,11Z)) (SMP55479); Cardiolipin Biosynthesis CL(i-13:0/a-13:0/i-18:0/a-13:0) (SMP55480); Cardiolipin Biosynthesis CL(i-13:0/a-13:0/i-18:0/a-15:0) (SMP55481); Cardiolipin Biosynthesis CL(i-13:0/a-13:0/i-18:0/a-17:0) (SMP55482); Cardiolipin Biosynthesis CL(i-13:0/a-13:0/i-18:0/a-21:0) (SMP55483); Cardiolipin Biosynthesis CL(i-13:0/a-13:0/i-18:0/a-25:0) (SMP55484); Cardiolipin Biosynthesis CL(i-13:0/a-13:0/i-18:0/i-12:0) (SMP55485); Cardiolipin Biosynthesis CL(i-13:0/a-13:0/i-18:0/i-13:0) (SMP55486); Cardiolipin Biosynthesis CL(i-13:0/a-13:0/i-18:0/i-14:0) (SMP55487); Cardiolipin Biosynthesis CL(i-13:0/a-13:0/i-18:0/i-15:0) (SMP55488); Cardiolipin Biosynthesis CL(i-13:0/a-13:0/i-18:0/i-16:0) (SMP55489); Cardiolipin Biosynthesis CL(i-13:0/a-13:0/i-18:0/i-17:0) (SMP55490); Cardiolipin Biosynthesis CL(i-13:0/a-13:0/i-18:0/i-18:0) (SMP55491); Cardiolipin Biosynthesis CL(i-13:0/a-13:0/i-18:0/i-19:0) (SMP55492); Cardiolipin Biosynthesis CL(i-13:0/a-13:0/i-18:0/i-20:0) (SMP55493); Cardiolipin Biosynthesis CL(i-13:0/a-13:0/i-18:0/i-21:0) (SMP55494); Cardiolipin Biosynthesis CL(i-13:0/a-13:0/i-18:0/i-22:0) (SMP55495); Cardiolipin Biosynthesis CL(i-13:0/a-13:0/i-18:0/i-24:0) (SMP55496); Cardiolipin Biosynthesis CL(i-13:0/a-13:0/i-19:0/18:2(9Z,11Z)) (SMP55497); Cardiolipin Biosynthesis CL(i-13:0/a-13:0/i-19:0/a-13:0) (SMP55498); Cardiolipin Biosynthesis CL(i-13:0/a-13:0/i-19:0/a-15:0) (SMP55499); Cardiolipin Biosynthesis CL(i-13:0/a-13:0/i-19:0/a-17:0) (SMP55500); Cardiolipin Biosynthesis CL(i-13:0/a-13:0/i-19:0/a-21:0) (SMP55501); Cardiolipin Biosynthesis CL(i-13:0/a-13:0/i-19:0/a-25:0) (SMP55502); Cardiolipin Biosynthesis CL(i-13:0/a-13:0/i-19:0/i-12:0) (SMP55503); Cardiolipin Biosynthesis CL(i-13:0/a-13:0/i-19:0/i-13:0) (SMP55504); Cardiolipin Biosynthesis CL(i-13:0/a-13:0/i-19:0/i-14:0) (SMP55505); Cardiolipin Biosynthesis CL(i-13:0/a-13:0/i-19:0/i-15:0) (SMP55506); Cardiolipin Biosynthesis CL(i-13:0/a-13:0/i-19:0/i-16:0) (SMP55507); Cardiolipin Biosynthesis CL(i-13:0/a-13:0/i-19:0/i-17:0) (SMP55508); Cardiolipin Biosynthesis CL(i-13:0/a-13:0/i-19:0/i-18:0) (SMP55509); Cardiolipin Biosynthesis CL(i-13:0/a-13:0/i-19:0/i-19:0) (SMP55510); Cardiolipin Biosynthesis CL(i-13:0/a-13:0/i-19:0/i-20:0) (SMP55511); Cardiolipin Biosynthesis CL(i-13:0/a-13:0/i-19:0/i-21:0) (SMP55512); Cardiolipin Biosynthesis CL(i-13:0/a-13:0/i-19:0/i-22:0) (SMP55513); Cardiolipin Biosynthesis CL(i-13:0/a-13:0/i-19:0/i-24:0) (SMP55514); Cardiolipin Biosynthesis CL(i-13:0/a-13:0/i-20:0/18:2(9Z,11Z)) (SMP55515); Cardiolipin Biosynthesis CL(i-13:0/a-13:0/i-20:0/a-13:0) (SMP55516); Cardiolipin Biosynthesis CL(i-13:0/a-13:0/i-20:0/a-15:0) (SMP55517); Cardiolipin Biosynthesis CL(i-13:0/a-13:0/i-20:0/a-17:0) (SMP55518); Cardiolipin Biosynthesis CL(i-13:0/a-13:0/i-20:0/a-21:0) (SMP55519); Cardiolipin Biosynthesis CL(i-13:0/a-13:0/i-20:0/a-25:0) (SMP55520); Cardiolipin Biosynthesis CL(i-13:0/a-13:0/i-20:0/i-12:0) (SMP55521); Cardiolipin Biosynthesis CL(i-13:0/a-13:0/i-20:0/i-13:0) (SMP55522); Cardiolipin Biosynthesis CL(i-13:0/a-13:0/i-20:0/i-14:0) (SMP55523); Cardiolipin Biosynthesis CL(i-13:0/a-13:0/i-20:0/i-15:0) (SMP55524); Cardiolipin Biosynthesis CL(i-13:0/a-13:0/i-20:0/i-16:0) (SMP55525); Cardiolipin Biosynthesis CL(i-13:0/a-13:0/i-20:0/i-17:0) (SMP55526); Cardiolipin Biosynthesis CL(i-13:0/a-13:0/i-20:0/i-18:0) (SMP55527); Cardiolipin Biosynthesis CL(i-13:0/a-13:0/i-20:0/i-19:0) (SMP55528); Cardiolipin Biosynthesis CL(i-13:0/a-13:0/i-20:0/i-20:0) (SMP55529); Cardiolipin Biosynthesis CL(i-13:0/a-13:0/i-20:0/i-21:0) (SMP55530); Cardiolipin Biosynthesis CL(i-13:0/a-13:0/i-20:0/i-22:0) (SMP55531); Cardiolipin Biosynthesis CL(i-13:0/a-13:0/i-20:0/i-24:0) (SMP55532); Cardiolipin Biosynthesis CL(i-13:0/a-13:0/i-21:0/a-13:0) (SMP55533); Cardiolipin Biosynthesis CL(i-13:0/a-13:0/i-21:0/a-15:0) (SMP55534); Cardiolipin Biosynthesis CL(i-13:0/a-13:0/i-21:0/a-17:0) (SMP55535); Cardiolipin Biosynthesis CL(i-13:0/a-13:0/i-21:0/a-21:0) (SMP55536); Cardiolipin Biosynthesis CL(i-13:0/a-13:0/i-21:0/a-25:0) (SMP55537); Cardiolipin Biosynthesis CL(i-13:0/a-13:0/i-21:0/i-12:0) (SMP55538); Cardiolipin Biosynthesis CL(i-13:0/a-13:0/i-21:0/i-13:0) (SMP55539); Cardiolipin Biosynthesis CL(i-13:0/a-13:0/i-21:0/i-14:0) (SMP55540); Cardiolipin Biosynthesis CL(i-13:0/a-13:0/i-21:0/i-15:0) (SMP55541); Cardiolipin Biosynthesis CL(i-13:0/a-13:0/i-21:0/i-16:0) (SMP55542); Cardiolipin Biosynthesis CL(i-13:0/a-13:0/i-21:0/i-17:0) (SMP55543); Cardiolipin Biosynthesis CL(i-13:0/a-13:0/i-21:0/i-18:0) (SMP55544); Cardiolipin Biosynthesis CL(i-13:0/a-13:0/i-21:0/i-19:0) (SMP55545); Cardiolipin Biosynthesis CL(i-13:0/a-13:0/i-21:0/i-20:0) (SMP55546); Cardiolipin Biosynthesis CL(i-13:0/a-13:0/i-21:0/i-21:0) (SMP55547); Cardiolipin Biosynthesis CL(i-13:0/a-13:0/i-21:0/i-22:0) (SMP55548); Cardiolipin Biosynthesis CL(i-13:0/a-13:0/i-21:0/i-24:0) (SMP55549); Cardiolipin Biosynthesis CL(i-13:0/a-13:0/i-22:0/18:2(9Z,11Z)) (SMP55550); Cardiolipin Biosynthesis CL(i-13:0/a-13:0/i-22:0/a-13:0) (SMP55551); Cardiolipin Biosynthesis CL(i-13:0/a-13:0/i-22:0/a-15:0) (SMP55552); Cardiolipin Biosynthesis CL(i-13:0/a-13:0/i-22:0/a-17:0) (SMP55553); Cardiolipin Biosynthesis CL(i-13:0/a-13:0/i-22:0/a-21:0) (SMP55554); Cardiolipin Biosynthesis CL(i-13:0/a-13:0/i-22:0/a-25:0) (SMP55555); Cardiolipin Biosynthesis CL(i-13:0/a-13:0/i-22:0/i-12:0) (SMP55556); Cardiolipin Biosynthesis CL(i-13:0/a-13:0/i-22:0/i-13:0) (SMP55557); Cardiolipin Biosynthesis CL(i-13:0/a-13:0/i-22:0/i-14:0) (SMP55558); Cardiolipin Biosynthesis CL(i-13:0/a-13:0/i-22:0/i-15:0) (SMP55559); Cardiolipin Biosynthesis CL(i-13:0/a-13:0/i-22:0/i-16:0) (SMP55560); Cardiolipin Biosynthesis CL(i-13:0/a-13:0/i-22:0/i-17:0) (SMP55561); Cardiolipin Biosynthesis CL(i-13:0/a-13:0/i-22:0/i-18:0) (SMP55562); Cardiolipin Biosynthesis CL(i-13:0/a-13:0/i-22:0/i-19:0) (SMP55563); Cardiolipin Biosynthesis CL(i-13:0/a-13:0/i-22:0/i-20:0) (SMP55564); Cardiolipin Biosynthesis CL(i-13:0/a-13:0/i-22:0/i-21:0) (SMP55565); Cardiolipin Biosynthesis CL(i-13:0/a-13:0/i-22:0/i-22:0) (SMP55566); Cardiolipin Biosynthesis CL(i-13:0/a-13:0/i-22:0/i-24:0) (SMP55567); Cardiolipin Biosynthesis CL(i-13:0/a-13:0/i-24:0/18:2(9Z,11Z)) (SMP55568); Cardiolipin Biosynthesis CL(i-13:0/a-13:0/i-24:0/a-13:0) (SMP55569)